Pathway: Base excision repair - Serratia sp. JSRIV001
KEGG pathway serv03410
Organism: Serratia sp. JSRIV001 (Prokaryotes > Bacteria > Enterobacteria > Serratia)
Projected from a reference pathway through KEGG orthologs, so not all of it need apply to this organism.
Only part of this genome's gene assignments is listed here.
Class: Genetic Information Processing > Replication and repair

Base excision repair (BER) is the predominant DNA damage repair pathway for the processing of small base lesions, derived from oxidation and alkylation damages. BER is normally defined as DNA repair initiated by lesion-specific DNA glycosylases and completed by either of the two sub-pathways: short-patch BER where only one nucleotide is replaced and long-patch BER where 2-13 nucleotides are replaced. Each sub-pathway of BER relies on the formation of protein complexes that assemble at the site of the DNA lesion and facilitate repair in a coordinated fashion. This process of complex formation appears to provide an increase in specificity and efficiency to the BER pathway, thereby facilitating the maintenance of genome integrity by preventing the accumulation of highly toxic repair intermediates.

Genes:
* xthA (KGP17_14150): exodeoxyribonuclease III [K01142; EC 3.1.11.2]
* KGP17_00135: DNA-3-methyladenine glycosylase I [K01246; EC 3.2.2.20]
* polA (KGP17_26890): DNA polymerase I [K02335; EC 2.7.7.7]
* mutY (KGP17_22300): A/G-specific adenine glycosylase [K03575; EC 3.2.2.31]
* ung (KGP17_20315): uracil-DNA glycosylase [K03648; EC 3.2.2.27]
* recJ (KGP17_21590): single-stranded-DNA-specific exonuclease [K07462; EC 3.1.-.-]
* mutM (KGP17_26595): formamidopyrimidine-DNA glycosylase [K10563; EC 3.2.2.23, 4.2.99.18]
* nth (KGP17_12270): endonuclease III [K10773; EC 3.2.2.-, 4.2.99.18]
* alkA (KGP17_19615): AraC family transcriptional regulator, regulatory protein of adaptative response / DNA-3-methyladenine glycosylase II [K13529; EC 3.2.2.21]
